Pathway: Cyanoamino acid metabolism - Staphylococcus aureus M1 (MRSA)
KEGG pathway saum00460
Organism: Staphylococcus aureus M1 (MRSA) (Prokaryotes > Bacteria > Bacilli > Staphylococcus)
Genes are placed on KEGG's reference pathway by orthology. The organism may not use every step.
Class: Metabolism > Metabolism of other amino acids

Reactions:
- L-Asparagine => L-Aspartate. L-Asparagine + H2O <=> L-Aspartate + Ammonia (R00485, EC 3.5.1.1). Catalysed by L-asparaginase: BN843_14140.
- 3-Cyano-L-alanine => gamma-Glutamyl-beta-cyanoalanine. 3-Cyano-L-alanine + L-Glutamate <=> gamma-Glutamyl-beta-cyanoalanine + H2O (R03970, EC 2.3.2.2). Catalysed by gamma-glutamyltranspeptidase / glutathione hydrolase: BN843_2080.
- 3-Aminopropiononitrile => gamma-Glutamyl-beta-aminopropiononitrile. 3-Aminopropiononitrile + L-Glutamate <=> gamma-Glutamyl-beta-aminopropiononitrile + H2O (R03971, EC 2.3.2.2). Catalysed by gamma-glutamyltranspeptidase / glutathione hydrolase: BN843_2080.
- Glycine <=> L-Serine. 5,10-Methylenetetrahydrofolate + Glycine + H2O <=> Tetrahydrofolate + L-Serine (R00945, EC 2.1.2.1). Catalysed by glycine hydroxymethyltransferase: BN843_21500.
